filtered-Reactions.tbl (DriesClose/Validation-PaRMMoSaHN), a genome-scale metabolic model of an organism or community that the file does not name: subsystems with one or two reactions (part 2 of 3)

putrescine biosynthesis I
- H+ + L-Arginine → CO2 + Agmatine in the cytosol. L-arginine carboxy-lyase (agmatine-forming) (EC 4.1.1.19), encoded by OCPOBL_11150 or OCPOBL_18260.
- H2O + Agmatine → Putrescine + Urea in the cytosol. Agmatine amidinohydrolase (EC 3.5.3.11), encoded by OCPOBL_11140.

L-arginine degradation IV (arginine decarboxylase/agmatine deiminase pathway)
- H+ + L-Arginine → CO2 + Agmatine in the cytosol. L-arginine carboxy-lyase (agmatine-forming) (EC 4.1.1.19), encoded by OCPOBL_11150 or OCPOBL_18260.

arginine dependent acid resistance
- H+ + L-Arginine → CO2 + Agmatine in the cytosol. L-arginine carboxy-lyase (agmatine-forming) (EC 4.1.1.19), encoded by OCPOBL_11150 or OCPOBL_18260.

putrescine biosynthesis II
- H+ + L-Arginine → CO2 + Agmatine in the cytosol. L-arginine carboxy-lyase (agmatine-forming) (EC 4.1.1.19), encoded by OCPOBL_11150 or OCPOBL_18260.

spermidine biosynthesis III
- H+ + L-Arginine → CO2 + Agmatine in the cytosol. L-arginine carboxy-lyase (agmatine-forming) (EC 4.1.1.19), encoded by OCPOBL_11150 or OCPOBL_18260.

UTP and CTP dephosphorylation I
- NH3 + ATP + UTP → 2 H+ + ADP + Phosphate + CTP in the cytosol. UTP:ammonia ligase(ADP-forming) (EC 6.3.4.2), encoded by OCPOBL_18785.
- H2O + ATP + L-Glutamine + UTP → 2 H+ + ADP + Phosphate + L-Glutamate + CTP in the cytosol. UTP:L-glutamine amido-ligase (ADP-forming) (EC 6.3.4.2), encoded by OCPOBL_18785.

UTP and CTP dephosphorylation II
- NH3 + ATP + UTP → 2 H+ + ADP + Phosphate + CTP in the cytosol. UTP:ammonia ligase(ADP-forming) (EC 6.3.4.2), encoded by OCPOBL_18785.
- H2O + ATP + L-Glutamine + UTP → 2 H+ + ADP + Phosphate + L-Glutamate + CTP in the cytosol. UTP:L-glutamine amido-ligase (ADP-forming) (EC 6.3.4.2), encoded by OCPOBL_18785.

(S)-reticuline biosynthesis I
- 2-Oxoglutarate + L-Tryptophan ⇌ L-Glutamate + Indolepyruvate in the cytosol. L-Tryptophan:2-oxoglutarate aminotransferase (EC 2.6.1.1, 2.6.1.57, 2.6.1.27), encoded by OCPOBL_02380 or OCPOBL_04985.
- 2-Oxoglutarate + 5-Hydroxy-L-tryptophan ⇌ L-Glutamate + 5-Hydroxyindolepyruvate in the cytosol. 5-Hydroxy-L-tryptophan:2-oxoglutarate aminotransferase (EC 2.6.1.1, 2.6.1.57, 2.6.1.27), encoded by OCPOBL_02380 or OCPOBL_04985.

L-tryptophan degradation VIII (to tryptophol)
- 2-Oxoglutarate + L-Tryptophan ⇌ L-Glutamate + Indolepyruvate in the cytosol. L-Tryptophan:2-oxoglutarate aminotransferase (EC 2.6.1.1, 2.6.1.57, 2.6.1.27), encoded by OCPOBL_02380 or OCPOBL_04985.
- 2-Oxoglutarate + 5-Hydroxy-L-tryptophan ⇌ L-Glutamate + 5-Hydroxyindolepyruvate in the cytosol. 5-Hydroxy-L-tryptophan:2-oxoglutarate aminotransferase (EC 2.6.1.1, 2.6.1.57, 2.6.1.27), encoded by OCPOBL_02380 or OCPOBL_04985.

L-tyrosine degradation II
- 2-Oxoglutarate + L-Tryptophan ⇌ L-Glutamate + Indolepyruvate in the cytosol. L-Tryptophan:2-oxoglutarate aminotransferase (EC 2.6.1.1, 2.6.1.57, 2.6.1.27), encoded by OCPOBL_02380 or OCPOBL_04985.
- 2-Oxoglutarate + 5-Hydroxy-L-tryptophan ⇌ L-Glutamate + 5-Hydroxyindolepyruvate in the cytosol. 5-Hydroxy-L-tryptophan:2-oxoglutarate aminotransferase (EC 2.6.1.1, 2.6.1.57, 2.6.1.27), encoded by OCPOBL_02380 or OCPOBL_04985.

indole-3-acetate biosynthesis II
- 2-Oxoglutarate + L-Tryptophan ⇌ L-Glutamate + Indolepyruvate in the cytosol. L-Tryptophan:2-oxoglutarate aminotransferase (EC 2.6.1.1, 2.6.1.57, 2.6.1.27), encoded by OCPOBL_02380 or OCPOBL_04985.
- 2-Oxoglutarate + 5-Hydroxy-L-tryptophan ⇌ L-Glutamate + 5-Hydroxyindolepyruvate in the cytosol. 5-Hydroxy-L-tryptophan:2-oxoglutarate aminotransferase (EC 2.6.1.1, 2.6.1.57, 2.6.1.27), encoded by OCPOBL_02380 or OCPOBL_04985.

4-hydroxyphenylpyruvate biosynthesis
- 2-Oxoglutarate + L-Tryptophan ⇌ L-Glutamate + Indolepyruvate in the cytosol. L-Tryptophan:2-oxoglutarate aminotransferase (EC 2.6.1.1, 2.6.1.57, 2.6.1.27), encoded by OCPOBL_02380 or OCPOBL_04985.
- 2-Oxoglutarate + 5-Hydroxy-L-tryptophan ⇌ L-Glutamate + 5-Hydroxyindolepyruvate in the cytosol. 5-Hydroxy-L-tryptophan:2-oxoglutarate aminotransferase (EC 2.6.1.1, 2.6.1.57, 2.6.1.27), encoded by OCPOBL_02380 or OCPOBL_04985.

L-tyrosine degradation IV (to 4-methylphenol)
- 2-Oxoglutarate + L-Tryptophan ⇌ L-Glutamate + Indolepyruvate in the cytosol. L-Tryptophan:2-oxoglutarate aminotransferase (EC 2.6.1.1, 2.6.1.57, 2.6.1.27), encoded by OCPOBL_02380 or OCPOBL_04985.
- 2-Oxoglutarate + 5-Hydroxy-L-tryptophan ⇌ L-Glutamate + 5-Hydroxyindolepyruvate in the cytosol. 5-Hydroxy-L-tryptophan:2-oxoglutarate aminotransferase (EC 2.6.1.1, 2.6.1.57, 2.6.1.27), encoded by OCPOBL_02380 or OCPOBL_04985.

atromentin biosynthesis
- 2-Oxoglutarate + L-Tryptophan ⇌ L-Glutamate + Indolepyruvate in the cytosol. L-Tryptophan:2-oxoglutarate aminotransferase (EC 2.6.1.1, 2.6.1.57, 2.6.1.27), encoded by OCPOBL_02380 or OCPOBL_04985.
- 2-Oxoglutarate + 5-Hydroxy-L-tryptophan ⇌ L-Glutamate + 5-Hydroxyindolepyruvate in the cytosol. 5-Hydroxy-L-tryptophan:2-oxoglutarate aminotransferase (EC 2.6.1.1, 2.6.1.57, 2.6.1.27), encoded by OCPOBL_02380 or OCPOBL_04985.

indole-3-acetate biosynthesis VI (bacteria)
- 2-Oxoglutarate + L-Tryptophan ⇌ L-Glutamate + Indolepyruvate in the cytosol. L-Tryptophan:2-oxoglutarate aminotransferase (EC 2.6.1.1, 2.6.1.57, 2.6.1.27), encoded by OCPOBL_02380 or OCPOBL_04985.
- 2-Oxoglutarate + 5-Hydroxy-L-tryptophan ⇌ L-Glutamate + 5-Hydroxyindolepyruvate in the cytosol. 5-Hydroxy-L-tryptophan:2-oxoglutarate aminotransferase (EC 2.6.1.1, 2.6.1.57, 2.6.1.27), encoded by OCPOBL_02380 or OCPOBL_04985.

L-tryptophan degradation IV (via indole-3-lactate)
- 2-Oxoglutarate + L-Tryptophan ⇌ L-Glutamate + Indolepyruvate in the cytosol. L-Tryptophan:2-oxoglutarate aminotransferase (EC 2.6.1.1, 2.6.1.57, 2.6.1.27), encoded by OCPOBL_02380 or OCPOBL_04985.
- 2-Oxoglutarate + 5-Hydroxy-L-tryptophan ⇌ L-Glutamate + 5-Hydroxyindolepyruvate in the cytosol. 5-Hydroxy-L-tryptophan:2-oxoglutarate aminotransferase (EC 2.6.1.1, 2.6.1.57, 2.6.1.27), encoded by OCPOBL_02380 or OCPOBL_04985.

suberin monomers biosynthesis
- L-Phenylalanine → NH3 + (E)-Cinnamate in the cytosol. L-phenylalanine ammonia-lyase (trans-cinnamate-forming) (EC 4.3.1.23, 4.3.1.25), encoded by OCPOBL_01410 or OCPOBL_11420 or OCPOBL_11455 or OCPOBL_11550 or OCPOBL_14640.

phenylpropanoid biosynthesis, initial reactions
- L-Phenylalanine → NH3 + (E)-Cinnamate in the cytosol. L-phenylalanine ammonia-lyase (trans-cinnamate-forming) (EC 4.3.1.23, 4.3.1.25), encoded by OCPOBL_01410 or OCPOBL_11420 or OCPOBL_11455 or OCPOBL_11550 or OCPOBL_14640.

ephedrine biosynthesis
- L-Phenylalanine → NH3 + (E)-Cinnamate in the cytosol. L-phenylalanine ammonia-lyase (trans-cinnamate-forming) (EC 4.3.1.23, 4.3.1.25), encoded by OCPOBL_01410 or OCPOBL_11420 or OCPOBL_11455 or OCPOBL_11550 or OCPOBL_14640.

trans-cinnamoyl-CoA biosynthesis
- L-Phenylalanine → NH3 + (E)-Cinnamate in the cytosol. L-phenylalanine ammonia-lyase (trans-cinnamate-forming) (EC 4.3.1.23, 4.3.1.25), encoded by OCPOBL_01410 or OCPOBL_11420 or OCPOBL_11455 or OCPOBL_11550 or OCPOBL_14640.

naringenin biosynthesis (engineered)
- L-Phenylalanine → NH3 + (E)-Cinnamate in the cytosol. L-phenylalanine ammonia-lyase (trans-cinnamate-forming) (EC 4.3.1.23, 4.3.1.25), encoded by OCPOBL_01410 or OCPOBL_11420 or OCPOBL_11455 or OCPOBL_11550 or OCPOBL_14640.
- L-Tyrosine → NH3 + 4-Coumarate in the cytosol. L-tyrosine ammonia-lyase (trans-p-hydroxycinnamate-forming) (EC 4.3.1.23, 4.3.1.25), encoded by OCPOBL_01410 or OCPOBL_11420 or OCPOBL_11455 or OCPOBL_11550 or OCPOBL_14640.

coumarins biosynthesis (engineered)
- L-Phenylalanine → NH3 + (E)-Cinnamate in the cytosol. L-phenylalanine ammonia-lyase (trans-cinnamate-forming) (EC 4.3.1.23, 4.3.1.25), encoded by OCPOBL_01410 or OCPOBL_11420 or OCPOBL_11455 or OCPOBL_11550 or OCPOBL_14640.
- L-Tyrosine → NH3 + 4-Coumarate in the cytosol. L-tyrosine ammonia-lyase (trans-p-hydroxycinnamate-forming) (EC 4.3.1.23, 4.3.1.25), encoded by OCPOBL_01410 or OCPOBL_11420 or OCPOBL_11455 or OCPOBL_11550 or OCPOBL_14640.

avenanthramide biosynthesis
- L-Phenylalanine → NH3 + (E)-Cinnamate in the cytosol. L-phenylalanine ammonia-lyase (trans-cinnamate-forming) (EC 4.3.1.23, 4.3.1.25), encoded by OCPOBL_01410 or OCPOBL_11420 or OCPOBL_11455 or OCPOBL_11550 or OCPOBL_14640.

L-histidine degradation V
- NAD + L-Lactate ⇌ Pyruvate + H+ + NADH in the cytosol. (S)-Lactate:NAD+ oxidoreductase (EC 1.1.1.27), encoded by OCPOBL_23120 or OCPOBL_24750.
- NAD + 3-Mercaptolactate ⇌ H+ + NADH + Mercaptopyruvate in the cytosol. 3-Mercaptolactate:NAD+ oxidoreductase (EC 1.1.1.27), encoded by OCPOBL_23120 or OCPOBL_24750.

pyruvate fermentation to lactate
- NAD + L-Lactate ⇌ Pyruvate + H+ + NADH in the cytosol. (S)-Lactate:NAD+ oxidoreductase (EC 1.1.1.27), encoded by OCPOBL_23120 or OCPOBL_24750.
- NAD + 3-Mercaptolactate ⇌ H+ + NADH + Mercaptopyruvate in the cytosol. 3-Mercaptolactate:NAD+ oxidoreductase (EC 1.1.1.27), encoded by OCPOBL_23120 or OCPOBL_24750.

jadomycin biosynthesis
- ATP + Acetyl-CoA + H2CO3 → H+ + ADP + Phosphate + Malonyl-CoA in the cytosol. Acetyl-CoA:carbon-dioxide ligase (ADP-forming) (EC 6.4.1.2), encoded by OCPOBL_03350 and OCPOBL_06145.

chitin degradation I (archaea)
- H2O + D-Glucosamine phosphate → NH3 + D-fructose-6-phosphate in the cytosol. D-glucosamine-6-phosphate aminohydrolase (ketol isomerizing) (EC 3.5.99.6, 5.3.1.10), encoded by OCPOBL_13880.
- H2O + D-Glucosamine phosphate → NH3 + 6-O-phosphonato-beta-D-fructofuranose in the cytosol. D-glucosamine-6-phosphate aminohydrolase (ketol isomerizing) (EC 3.5.99.6, 5.3.1.10), encoded by OCPOBL_13880.

L-cysteine degradation II
- H2O + L-Cysteine → Pyruvate + H+ + NH3 + H2S in the cytosol. L-Cysteine hydrogen-sulfide-lyase (deaminating; pyruvate-forming) (EC 4.4.1.1, 4.2.1.15), encoded by OCPOBL_12685 or OCPOBL_19715.

4-methylcatechol degradation (ortho cleavage)
- CoA + 3-Oxoadipyl-CoA → Acetyl-CoA + Succinyl-CoA in the cytosol. Succinyl-CoA:acetyl-CoA C-acyltransferase (EC 2.3.1.9, 2.3.1.16), encoded by OCPOBL_18985.

3-oxoadipate degradation
- CoA + 3-Oxoadipyl-CoA → Acetyl-CoA + Succinyl-CoA in the cytosol. Succinyl-CoA:acetyl-CoA C-acyltransferase (EC 2.3.1.9, 2.3.1.16), encoded by OCPOBL_18985.

CDP-diacylglycerol biosynthesis II
- H+ + NADH + Glycerone-phosphate → NAD + Glycerol-3-phosphate in the cytosol. sn-Glycerol-3-phosphate:NAD+ 2-oxidoreductase (EC 1.1.1.8), encoded by OCPOBL_05485.
- H+ + NADPH + Glycerone-phosphate → NADP + Glycerol-3-phosphate in the cytosol. sn-Glycerol-3-phosphate:NADP+ 2-oxidoreductase (EC 1.1.1.94), encoded by OCPOBL_05485.

CDP-diacylglycerol biosynthesis I
- H+ + NADH + Glycerone-phosphate → NAD + Glycerol-3-phosphate in the cytosol. sn-Glycerol-3-phosphate:NAD+ 2-oxidoreductase (EC 1.1.1.8), encoded by OCPOBL_05485.
- H+ + NADPH + Glycerone-phosphate → NADP + Glycerol-3-phosphate in the cytosol. sn-Glycerol-3-phosphate:NADP+ 2-oxidoreductase (EC 1.1.1.94), encoded by OCPOBL_05485.

CDP-diacylglycerol biosynthesis III
- H+ + NADH + Glycerone-phosphate → NAD + Glycerol-3-phosphate in the cytosol. sn-Glycerol-3-phosphate:NAD+ 2-oxidoreductase (EC 1.1.1.8), encoded by OCPOBL_05485.
- H+ + NADPH + Glycerone-phosphate → NADP + Glycerol-3-phosphate in the cytosol. sn-Glycerol-3-phosphate:NADP+ 2-oxidoreductase (EC 1.1.1.94), encoded by OCPOBL_05485.

glycerol-3-phosphate shuttle
- H+ + NADH + Glycerone-phosphate → NAD + Glycerol-3-phosphate in the cytosol. sn-Glycerol-3-phosphate:NAD+ 2-oxidoreductase (EC 1.1.1.8), encoded by OCPOBL_05485.

phosphatidate biosynthesis (yeast)
- H+ + NADH + Glycerone-phosphate → NAD + Glycerol-3-phosphate in the cytosol. sn-Glycerol-3-phosphate:NAD+ 2-oxidoreductase (EC 1.1.1.8), encoded by OCPOBL_05485.

glycerol degradation I
- ATP + Glycerol → H+ + ADP + Glycerol-3-phosphate in the cytosol. ATP:glycerol 3-phosphotransferase (EC 2.7.1.30), encoded by OCPOBL_00840 or OCPOBL_04785.

L-cysteine biosynthesis VIII (Thermococcus kodakarensis)
- H2S + O-Acetyl-L-serine → Acetate + L-Cysteine in the cytosol. O3-acetyl-L-serine:hydrogen-sulfide 2-amino-2-carboxyethyltransferase (EC 2.5.1.47), encoded by OCPOBL_12690 or OCPOBL_17440.

PWY-8359
- L-Cysteine + Sulfite → H+ + H2S + L-Cysteate in the cytosol. L-cysteine hydrogen-sulfide-lyase (adding sulfite; L-cysteate-forming) (EC 4.4.1.10), encoded by OCPOBL_12685.

putrescine degradation IV
- 2 H+ + NADH + beta-Alanine ⇌ H2O + NAD + 3-Aminopropanal in the cytosol. 3-aminopropanal:NAD+ oxidoreductase (EC 1.2.1.3, 1.1.1.70), encoded by OCPOBL_10960.
- H2O + NAD + 4-Aminobutanal → 2 H+ + NADH + GABA in the cytosol. 4-aminobutanal:NAD+ 1-oxidoreductase (EC 1.2.1.3, 1.1.1.70), encoded by OCPOBL_10960.

putrescine degradation V
- 2 H+ + NADH + beta-Alanine ⇌ H2O + NAD + 3-Aminopropanal in the cytosol. 3-aminopropanal:NAD+ oxidoreductase (EC 1.2.1.3, 1.1.1.70), encoded by OCPOBL_10960.
- H2O + NAD + 4-Aminobutanal → 2 H+ + NADH + GABA in the cytosol. 4-aminobutanal:NAD+ 1-oxidoreductase (EC 1.2.1.3, 1.1.1.70), encoded by OCPOBL_10960.

nicotine degradation I (pyridine pathway)
- 2-Oxoglutarate + beta-Alanine ⇌ L-Glutamate + 3-Oxopropanoate in the cytosol. beta-alanine:2-oxoglutarate aminotransferase (EC 2.6.1.19), no gene assigned.
- 2-Oxoglutarate + GABA ⇌ L-Glutamate + 4-Oxobutanoate in the cytosol. 4-Aminobutanoate:2-oxoglutarate aminotransferase (EC 2.6.1.19), encoded by OCPOBL_27425.

PWY-8120
- 2-Oxoglutarate + beta-Alanine ⇌ L-Glutamate + 3-Oxopropanoate in the cytosol. beta-alanine:2-oxoglutarate aminotransferase (EC 2.6.1.19), no gene assigned.

4-aminobutanoate degradation I
- 2-Oxoglutarate + beta-Alanine ⇌ L-Glutamate + 3-Oxopropanoate in the cytosol. beta-alanine:2-oxoglutarate aminotransferase (EC 2.6.1.19), no gene assigned.
- 2-Oxoglutarate + GABA ⇌ L-Glutamate + 4-Oxobutanoate in the cytosol. 4-Aminobutanoate:2-oxoglutarate aminotransferase (EC 2.6.1.19), encoded by OCPOBL_27425.

4-aminobutanoate degradation III
- 2-Oxoglutarate + beta-Alanine ⇌ L-Glutamate + 3-Oxopropanoate in the cytosol. beta-alanine:2-oxoglutarate aminotransferase (EC 2.6.1.19), no gene assigned.
- 2-Oxoglutarate + GABA ⇌ L-Glutamate + 4-Oxobutanoate in the cytosol. 4-Aminobutanoate:2-oxoglutarate aminotransferase (EC 2.6.1.19), encoded by OCPOBL_27425.

4-aminobutanoate degradation II
- 2-Oxoglutarate + beta-Alanine ⇌ L-Glutamate + 3-Oxopropanoate in the cytosol. beta-alanine:2-oxoglutarate aminotransferase (EC 2.6.1.19), no gene assigned.
- 2-Oxoglutarate + GABA ⇌ L-Glutamate + 4-Oxobutanoate in the cytosol. 4-Aminobutanoate:2-oxoglutarate aminotransferase (EC 2.6.1.19), encoded by OCPOBL_27425.

beta-alanine degradation I
- 2-Oxoglutarate + beta-Alanine ⇌ L-Glutamate + 3-Oxopropanoate in the cytosol. beta-alanine:2-oxoglutarate aminotransferase (EC 2.6.1.19), no gene assigned.

pyruvate fermentation to propanoate I
- Pyruvate + D-methylmalonyl-CoA ⇌ Oxaloacetate + Propionyl-CoA in the cytosol. (S)-2-Methyl-3-oxopropanoyl-CoA:pyruvate carboxyltransferase (EC 2.1.3.1), encoded by OCPOBL_02505.
- L-Malate ⇌ H2O + Fumarate in the cytosol. (S)-malate hydro-lyase (fumarate-forming) (EC 4.2.1.2), encoded by OCPOBL_10285.

folate transformations I
- H2O + Glycine + 5-10-Methylenetetrahydrofolate ⇌ L-Serine + Tetrahydrofolate in the cytosol. 5,10-Methylenetetrahydrofolate:glycine hydroxymethyltransferase (EC 2.1.2.1), encoded by OCPOBL_23760 or OCPOBL_26930.
- L-Serine + H4MPT → H2O + Glycine + 5,10-Methylenetetrahydromethanopterin in the cytosol. 5,10-methylenetetrahydromethanopterin:glycine hydroxymethyltransferase (EC 2.1.2.1), encoded by OCPOBL_23760 or OCPOBL_26930. Closed in the default model.

glycine betaine degradation II (mammalian)
- H2O + Glycine + 5-10-Methylenetetrahydrofolate ⇌ L-Serine + Tetrahydrofolate in the cytosol. 5,10-Methylenetetrahydrofolate:glycine hydroxymethyltransferase (EC 2.1.2.1), encoded by OCPOBL_23760 or OCPOBL_26930.
- L-Serine + H4MPT → H2O + Glycine + 5,10-Methylenetetrahydromethanopterin in the cytosol. 5,10-methylenetetrahydromethanopterin:glycine hydroxymethyltransferase (EC 2.1.2.1), encoded by OCPOBL_23760 or OCPOBL_26930. Closed in the default model.

glycine biosynthesis I
- H2O + Glycine + 5-10-Methylenetetrahydrofolate ⇌ L-Serine + Tetrahydrofolate in the cytosol. 5,10-Methylenetetrahydrofolate:glycine hydroxymethyltransferase (EC 2.1.2.1), encoded by OCPOBL_23760 or OCPOBL_26930.
- L-Serine + H4MPT → H2O + Glycine + 5,10-Methylenetetrahydromethanopterin in the cytosol. 5,10-methylenetetrahydromethanopterin:glycine hydroxymethyltransferase (EC 2.1.2.1), encoded by OCPOBL_23760 or OCPOBL_26930. Closed in the default model.

pyrimidine nucleobases salvage I
- PRPP + Uracil → H+ + PPi + UMP in the cytosol. UMP:diphosphate phospho-alpha-D-ribosyltransferase (EC 2.4.2.9), encoded by OCPOBL_27530.

acridone alkaloid biosynthesis
- NH3 + Chorismate → Pyruvate + H+ + H2O + Anthranilate in the cytosol. chorismate pyruvate-lyase (amino-accepting; anthranilate-forming) (EC 4.1.3.27), encoded by (OCPOBL_04585 or OCPOBL_06115) and OCPOBL_04590.
- L-Glutamine + Chorismate → Pyruvate + H+ + L-Glutamate + Anthranilate in the cytosol. Chorismate pyruvate-lyase (amino-accepting) (EC 4.1.3.27), encoded by (OCPOBL_04585 or OCPOBL_06115) and OCPOBL_04590.

4-hydroxy-2(1H)-quinolone biosynthesis
- NH3 + Chorismate → Pyruvate + H+ + H2O + Anthranilate in the cytosol. chorismate pyruvate-lyase (amino-accepting; anthranilate-forming) (EC 4.1.3.27), encoded by (OCPOBL_04585 or OCPOBL_06115) and OCPOBL_04590.
- L-Glutamine + Chorismate → Pyruvate + H+ + L-Glutamate + Anthranilate in the cytosol. Chorismate pyruvate-lyase (amino-accepting) (EC 4.1.3.27), encoded by (OCPOBL_04585 or OCPOBL_06115) and OCPOBL_04590.

glycerol degradation II
- NAD + Glycerol ⇌ H+ + NADH + Glycerone in the cytosol. glycerol:NAD+ 2-oxidoreductase (EC 1.1.1.6), encoded by OCPOBL_07260.
- ATP + Glycerone → H+ + ADP + Glycerone-phosphate in the cytosol. ATP:glycerone phosphotransferase (EC 2.7.1.29), encoded by OCPOBL_19030.

phospholipid remodeling (phosphatidylethanolamine, yeast)
- H2O + Glycerophosphocholine → H+ + Glycerol-3-phosphate + Choline in the cytosol. sn-Glycero-3-phosphocholine glycerophosphohydrolase (EC 3.1.4.46), encoded by OCPOBL_02575.
- H2O + Glycerophosphoethanolamine → H+ + Aminoethanol + Glycerol-3-phosphate in the cytosol. sn-Glycero-3-phosphoethanolamine glycerophosphohydrolase (EC 3.1.4.46), encoded by OCPOBL_02575.

glycerol degradation V
- NAD + Glycerol ⇌ H+ + NADH + Glycerone in the cytosol. glycerol:NAD+ 2-oxidoreductase (EC 1.1.1.6), encoded by OCPOBL_07260.

ribose phosphorylation
- ATP + D-Ribose → H+ + ADP + ribose-5-phosphate in the cytosol. ATP:D-ribose 5-phosphotransferase (EC 2.7.1.15), encoded by OCPOBL_10740.
- ATP + Thyminose → H+ + ADP + deoxyribose-5-phosphate in the cytosol. Deoxyribokinase (EC 2.7.1.15), encoded by OCPOBL_10740.

pyrimidine ribonucleosides salvage II
- H2O + Uridine ⇌ Uracil + D-Ribose in the cytosol. Uridine ribohydrolase (EC 3.2.2.3), encoded by OCPOBL_08565 or OCPOBL_25290.
- H2O + Uridine ⇌ Uracil + beta-D-Ribofuranose in the cytosol. Uridine ribohydrolase (EC 3.2.2.3), encoded by OCPOBL_08565 or OCPOBL_25290.

pyrimidine ribonucleosides salvage III
- H2O + Uridine ⇌ Uracil + D-Ribose in the cytosol. Uridine ribohydrolase (EC 3.2.2.3), encoded by OCPOBL_08565 or OCPOBL_25290.
- H2O + Uridine ⇌ Uracil + beta-D-Ribofuranose in the cytosol. Uridine ribohydrolase (EC 3.2.2.3), encoded by OCPOBL_08565 or OCPOBL_25290.

nitric oxide biosynthesis II (mammals)
- ATP + L-Aspartate + Citrulline → 2 H+ + AMP + PPi + L-Argininosuccinate in the cytosol. L-Citrulline:L-aspartate ligase (AMP-forming) (EC 6.3.4.5), encoded by OCPOBL_27400.
- L-Argininosuccinate ⇌ Fumarate + L-Arginine in the cytosol. 2-(Nomega-L-arginino)succinate arginine-lyase (fumarate-forming) (EC 4.3.2.1), encoded by OCPOBL_04220.

canavanine biosynthesis
- ATP + L-Aspartate + Citrulline → 2 H+ + AMP + PPi + L-Argininosuccinate in the cytosol. L-Citrulline:L-aspartate ligase (AMP-forming) (EC 6.3.4.5), encoded by OCPOBL_27400.
- L-Argininosuccinate ⇌ Fumarate + L-Arginine in the cytosol. 2-(Nomega-L-arginino)succinate arginine-lyase (fumarate-forming) (EC 4.3.2.1), encoded by OCPOBL_04220.

4-hydroxymandelate degradation
- H2O + NAD + p-Hydroxybenzaldehyde ⇌ 2 H+ + NADH + 4-Hydroxybenzoate in the cytosol. 4-hydroxybenzaldehyde:NAD+ oxidoreductase (EC 1.2.1.28), no gene assigned.
- H2O + NAD + 3-Hydroxybenzaldehyde ⇌ 2 H+ + NADH + 3-Hydroxybenzoate in the cytosol. 3-hydroxybenzaldehyde:NAD+ oxidoreductase (EC 1.2.1.28), no gene assigned.

4-hydroxybenzoate biosynthesis IV (plants)
- H2O + NAD + p-Hydroxybenzaldehyde ⇌ 2 H+ + NADH + 4-Hydroxybenzoate in the cytosol. 4-hydroxybenzaldehyde:NAD+ oxidoreductase (EC 1.2.1.28), no gene assigned.
- H2O + NAD + 3-Hydroxybenzaldehyde ⇌ 2 H+ + NADH + 3-Hydroxybenzoate in the cytosol. 3-hydroxybenzaldehyde:NAD+ oxidoreductase (EC 1.2.1.28), no gene assigned.

mevalonate degradation
- HMG-CoA → Acetyl-CoA + Acetoacetate in the cytosol. (S)-3-hydroxy-3-methylglutaryl-CoA acetoacetate-lyase (acetyl-CoA-forming) (EC 4.1.3.4), no gene assigned.
- 3-Hydroxy-3-(4-methylpent-3-en-1-yl)glutaryl-CoA ⇌ Acetate + 7-Methyl-3-oxo-6-octenoyl-CoA in the cytosol. 3-hydroxy-3-(4-methylpent-3-en-1-yl)glutaryl-CoA acetate-lyase (7-methyl-3-oxooct-6-enoyl-CoA-forming) (EC 4.1.3.4), no gene assigned.

L-serine biosynthesis II
- NAD + Glycerate ⇌ H+ + NADH + Hydroxypyruvate in the cytosol. D-Glycerate:NAD+ 2-oxidoreductase (EC 1.1.1.29), encoded by OCPOBL_13280 or OCPOBL_20335 or OCPOBL_23775.
- NADP + Glycerate ⇌ H+ + NADPH + Hydroxypyruvate in the cytosol. D-Glycerate:NADP+ 2-oxidoreductase (EC 1.1.1.81), encoded by OCPOBL_13280 or OCPOBL_20335.

L-citrulline degradation
- Carbamoylphosphate + Ornithine → H+ + Phosphate + Citrulline in the cytosol. Carbamoyl-phosphate:L-ornithine carbamoyltransferase (EC 2.1.3.3), no gene assigned.

L-ornithine degradation II (Stickland reaction)
- Carbamoylphosphate + Ornithine → H+ + Phosphate + Citrulline in the cytosol. Carbamoyl-phosphate:L-ornithine carbamoyltransferase (EC 2.1.3.3), no gene assigned.

4-nitrotoluene degradation I
- H2O + NAD + Benzaldehyde ⇌ 2 H+ + NADH + Benzoate in the cytosol. Benzaldehyde:NAD+ oxidoreductase (EC 1.2.1.28), encoded by OCPOBL_10960.
- H2O + NAD + Protocatechuatealdehyde ⇌ 2 H+ + NADH + Homoprotocatechuate in the cytosol. 3,4-Dihydroxyphenylacetaldehyde:NAD+ oxidoreductase (EC 1.2.1.3, 1.1.1.70), encoded by OCPOBL_10960.

p-cymene degradation to p-cumate
- H2O + NAD + Benzaldehyde ⇌ 2 H+ + NADH + Benzoate in the cytosol. Benzaldehyde:NAD+ oxidoreductase (EC 1.2.1.28), encoded by OCPOBL_10960.
- H2O + NAD + Protocatechuatealdehyde ⇌ 2 H+ + NADH + Homoprotocatechuate in the cytosol. 3,4-Dihydroxyphenylacetaldehyde:NAD+ oxidoreductase (EC 1.2.1.3, 1.1.1.70), encoded by OCPOBL_10960.

(-)-dehydrodiconiferyl alcohol degradation
- H2O + NAD + Benzaldehyde ⇌ 2 H+ + NADH + Benzoate in the cytosol. Benzaldehyde:NAD+ oxidoreductase (EC 1.2.1.28), encoded by OCPOBL_10960.
- H2O + NAD + Protocatechuatealdehyde ⇌ 2 H+ + NADH + Homoprotocatechuate in the cytosol. 3,4-Dihydroxyphenylacetaldehyde:NAD+ oxidoreductase (EC 1.2.1.3, 1.1.1.70), encoded by OCPOBL_10960.

methylglyoxal degradation V
- H2O + NAD + L-Lactaldehyde → 2 H+ + NADH + L-Lactate in the cytosol. (S)-lactaldehyde:NAD+ oxidoreductase (EC 1.2.1.21), encoded by OCPOBL_10960.

L-rhamnose degradation II
- H2O + NAD + L-Lactaldehyde → 2 H+ + NADH + L-Lactate in the cytosol. (S)-lactaldehyde:NAD+ oxidoreductase (EC 1.2.1.21), encoded by OCPOBL_10960.

L-lactaldehyde degradation (aerobic)
- H2O + NAD + L-Lactaldehyde → 2 H+ + NADH + L-Lactate in the cytosol. (S)-lactaldehyde:NAD+ oxidoreductase (EC 1.2.1.21), encoded by OCPOBL_10960.

lactate biosynthesis (archaea)
- L-Fuculose1-phosphate ⇌ Glycerone-phosphate + L-Lactaldehyde in the cytosol. L-Fuculose-1-phosphate lactaldehyde-lyase (EC 4.1.2.17), encoded by OCPOBL_27085.
- H2O + NAD + L-Lactaldehyde → 2 H+ + NADH + L-Lactate in the cytosol. (S)-lactaldehyde:NAD+ oxidoreductase (EC 1.2.1.21), encoded by OCPOBL_10960.

aminopropanol phosphate biosynthesis II
- NAD + L-Threonine → H+ + NADH + L-2-Amino-acetoacetate in the cytosol. L-Threonine:NAD+ oxidoreductase (EC 1.1.1.103), encoded by OCPOBL_06500 or OCPOBL_06535 or OCPOBL_08295 or OCPOBL_10960 or OCPOBL_14770 or OCPOBL_15640 or OCPOBL_18875 or OCPOBL_21080.
- NAD + 1-Aminopropan-2-ol ⇌ H+ + NADH + Aminoacetone in the cytosol. (R)-1-Aminopropan-2-ol:NAD+ oxidoreductase (EC 1.1.1.75), encoded by OCPOBL_07260.

L-threonine degradation III (to methylglyoxal)
- NAD + L-Threonine → H+ + NADH + L-2-Amino-acetoacetate in the cytosol. L-Threonine:NAD+ oxidoreductase (EC 1.1.1.103), encoded by OCPOBL_06500 or OCPOBL_06535 or OCPOBL_08295 or OCPOBL_10960 or OCPOBL_14770 or OCPOBL_15640 or OCPOBL_18875 or OCPOBL_21080.

L-threonine degradation II
- NAD + L-Threonine → H+ + NADH + L-2-Amino-acetoacetate in the cytosol. L-Threonine:NAD+ oxidoreductase (EC 1.1.1.103), encoded by OCPOBL_06500 or OCPOBL_06535 or OCPOBL_08295 or OCPOBL_10960 or OCPOBL_14770 or OCPOBL_15640 or OCPOBL_18875 or OCPOBL_21080.

L-threonine biosynthesis
- H2O + O-Phospho-L-homoserine ⇌ Phosphate + L-Threonine in the cytosol. O-phospho-L-homoserine phosphate-lyase (adding water;L-threonine-forming) (EC 4.2.3.1), encoded by OCPOBL_09655 or OCPOBL_09735.
- H2O + 4-(Phosphonooxy)-threonine ⇌ Phosphate + 4-Hydroxy-L-threonine in the cytosol. O-Phospho-4-hydroxy-L-threonine phospho-lyase (adding water) (EC 4.2.3.1), encoded by OCPOBL_09655 or OCPOBL_09735.

UDP-beta-L-arabinose biosynthesis I (from UDP-alpha-D-xylose)
- UDP-L-arabinose ⇌ UDP-xylose in the cytosol. UDP-L-arabinose 4-epimerase (EC 5.1.3.5), encoded by OCPOBL_00015.

Rapoport-Luebering glycolytic shunt
- H2O + DPG → 2 H+ + Phosphate + 3-Phosphoglycerate in the cytosol. 2,3-bisphospho-D-glycerate 2-phosphohydrolase (EC 5.4.2.11, 3.1.3.13), encoded by OCPOBL_15555.
- 2-Phospho-D-glycerate ⇌ 3-Phosphoglycerate in the cytosol. 2-Phospho-D-glycerate 2,3-phosphomutase (EC 5.4.2.12), encoded by OCPOBL_03795 or OCPOBL_15555.

pentose phosphate pathway (non-oxidative branch)
- D-Ribulose5-phosphate ⇌ D-Xylulose5-phosphate in the cytosol. D-Ribulose-5-phosphate 3-epimerase (EC 5.1.3.1), encoded by OCPOBL_02120.
- L-ribulose-5-phosphate ⇌ L-Xylulose 5-phosphate in the cytosol. Ribulose Phosphate 3 Epimerase (EC 5.1.3.1), encoded by OCPOBL_02120.

pentose phosphate pathway (partial)
- D-Ribulose5-phosphate ⇌ D-Xylulose5-phosphate in the cytosol. D-Ribulose-5-phosphate 3-epimerase (EC 5.1.3.1), encoded by OCPOBL_02120.
- L-ribulose-5-phosphate ⇌ L-Xylulose 5-phosphate in the cytosol. Ribulose Phosphate 3 Epimerase (EC 5.1.3.1), encoded by OCPOBL_02120.

alginate degradation
- ATP + 2-keto-3-deoxygluconate → H+ + ADP + 2-Keto-3-deoxy-6-phosphogluconate in the cytosol. ATP:2-dehydro-3-deoxy-D-gluconate 6-phosphotransferase (EC 2.7.1.178, 2.7.1.45), encoded by OCPOBL_02250.
- ATP + 2-keto-3-deoxygluconate → H+ + ADP + 2-Dehydro-3-deoxy-D-galactonate 6-phosphate in the cytosol. ATP:2-dehydro-3-deoxy-D-gluconate 6-phosphotransferase (EC 2.7.1.178, 2.7.1.45), encoded by OCPOBL_02250.

2-deoxy-D-glucose 6-phosphate degradation
- NAD + 2-keto-3-deoxygluconate ⇌ H+ + NADH + 2,5-Diketo-3-deoxy-D-gluconate in the cytosol. 2-Dehydro-3-deoxy-D-gluconate:NAD+ 5-oxidoreductase (EC 1.1.1.127), encoded by OCPOBL_03255 or OCPOBL_15240 or OCPOBL_18310.
- NAD + 2-Deoxy-D-gluconate ⇌ H+ + NADH + 3-Dehydro-2-deoxy-D-gluconate in the cytosol. 2-deoxy-D-gluconate 3-dehydrogenase (EC 1.1.1.125), encoded by OCPOBL_03255 or OCPOBL_18310.

trehalose biosynthesis IV
- Maltose ⇌ TRHL in the cytosol. Maltose alpha-D-glucosylmutase (EC 5.4.99.16), encoded by OCPOBL_01485 or OCPOBL_04625 or OCPOBL_20010 or OCPOBL_22985.
- beta-Maltose ⇌ TRHL in the cytosol. Maltose alpha-D-glucosylmutase (EC 5.4.99.16), encoded by OCPOBL_01485 or OCPOBL_04625 or OCPOBL_20010 or OCPOBL_22985.

myo-inositol degradation I
- DKHP ⇌ Glycerone-phosphate + 3-Oxopropanoate in the cytosol. 2-Deoxy-5-keto-D-gluconic acid 6-phosphate Dihydroxyacetone phosphate-lyase (EC 4.1.2.29), encoded by OCPOBL_11125.

D-xylose degradation I
- ATP + D-Lyxulose → H+ + ADP + D-Xylulose5-phosphate in the cytosol. ATP:D-xylulose 5-phosphotransferase (EC 2.7.1.17), encoded by OCPOBL_15410 or OCPOBL_20315 or OCPOBL_23835 or OCPOBL_26140 or OCPOBL_27170.

D-arabitol degradation
- ATP + D-Lyxulose → H+ + ADP + D-Xylulose5-phosphate in the cytosol. ATP:D-xylulose 5-phosphotransferase (EC 2.7.1.17), encoded by OCPOBL_15410 or OCPOBL_20315 or OCPOBL_23835 or OCPOBL_26140 or OCPOBL_27170.

xylitol degradation
- ATP + D-Lyxulose → H+ + ADP + D-Xylulose5-phosphate in the cytosol. ATP:D-xylulose 5-phosphotransferase (EC 2.7.1.17), encoded by OCPOBL_15410 or OCPOBL_20315 or OCPOBL_23835 or OCPOBL_26140 or OCPOBL_27170.

geranyl diphosphate biosynthesis
- Isopentenyldiphosphate + DMAPP ⇌ H+ + PPi + Geranyldiphosphate in the cytosol. Dimethylallyl-diphosphate:isopentenyl-diphosphate (EC 2.5.1.1), encoded by OCPOBL_03600.

trans, trans-farnesyl diphosphate biosynthesis
- Isopentenyldiphosphate + DMAPP ⇌ H+ + PPi + Geranyldiphosphate in the cytosol. Dimethylallyl-diphosphate:isopentenyl-diphosphate (EC 2.5.1.1), encoded by OCPOBL_03600.
- Isopentenyldiphosphate + Geranyldiphosphate → H+ + PPi + Farnesyldiphosphate in the cytosol. Geranyl-diphosphate:isopentenyl-diphosphate geranyltrans-transferase (EC 2.5.1.10), encoded by OCPOBL_03600.

mono-trans, poly-cis decaprenyl phosphate biosynthesis
- Isopentenyldiphosphate + DMAPP ⇌ H+ + PPi + Geranyldiphosphate in the cytosol. Dimethylallyl-diphosphate:isopentenyl-diphosphate (EC 2.5.1.1), encoded by OCPOBL_03600.

all-trans-farnesol biosynthesis
- Isopentenyldiphosphate + DMAPP ⇌ H+ + PPi + Geranyldiphosphate in the cytosol. Dimethylallyl-diphosphate:isopentenyl-diphosphate (EC 2.5.1.1), encoded by OCPOBL_03600.
- Isopentenyldiphosphate + Geranyldiphosphate → H+ + PPi + Farnesyldiphosphate in the cytosol. Geranyl-diphosphate:isopentenyl-diphosphate geranyltrans-transferase (EC 2.5.1.10), encoded by OCPOBL_03600.

bisabolene biosynthesis (engineered)
- Isopentenyldiphosphate + DMAPP ⇌ H+ + PPi + Geranyldiphosphate in the cytosol. Dimethylallyl-diphosphate:isopentenyl-diphosphate (EC 2.5.1.1), encoded by OCPOBL_03600.
- Isopentenyldiphosphate + Geranyldiphosphate → H+ + PPi + Farnesyldiphosphate in the cytosol. Geranyl-diphosphate:isopentenyl-diphosphate geranyltrans-transferase (EC 2.5.1.10), encoded by OCPOBL_03600.

(3S)-linalool biosynthesis
- Isopentenyldiphosphate + DMAPP ⇌ H+ + PPi + Geranyldiphosphate in the cytosol. Dimethylallyl-diphosphate:isopentenyl-diphosphate (EC 2.5.1.1), encoded by OCPOBL_03600.

linalool biosynthesis I
- Isopentenyldiphosphate + DMAPP ⇌ H+ + PPi + Geranyldiphosphate in the cytosol. Dimethylallyl-diphosphate:isopentenyl-diphosphate (EC 2.5.1.1), encoded by OCPOBL_03600.

ipsdienol biosynthesis
- Isopentenyldiphosphate + DMAPP ⇌ H+ + PPi + Geranyldiphosphate in the cytosol. Dimethylallyl-diphosphate:isopentenyl-diphosphate (EC 2.5.1.1), encoded by OCPOBL_03600.

viridicatumtoxin biosynthesis
- Isopentenyldiphosphate + DMAPP ⇌ H+ + PPi + Geranyldiphosphate in the cytosol. Dimethylallyl-diphosphate:isopentenyl-diphosphate (EC 2.5.1.1), encoded by OCPOBL_03600.

(3R)-linalool biosynthesis
- Isopentenyldiphosphate + DMAPP ⇌ H+ + PPi + Geranyldiphosphate in the cytosol. Dimethylallyl-diphosphate:isopentenyl-diphosphate (EC 2.5.1.1), encoded by OCPOBL_03600.

drosopterin and aurodrosopterin biosynthesis
- H+ + H2O + Guanine → NH3 + XAN in the cytosol. Guanine aminohydrolase (EC 3.5.4.3), encoded by OCPOBL_03405.

bacilysin biosynthesis
- Chorismate → Prephenate in the cytosol. Chorismate pyruvatemutase (EC 5.4.99.5), encoded by OCPOBL_04885.

4-aminobenzoate biosynthesis
- L-Glutamine + Chorismate ⇌ L-Glutamate + ADC in the cytosol. chorismate:L-glutamine aminotransferase (EC 2.6.1.85, 6.3.5.8), encoded by (OCPOBL_04585 or OCPOBL_06115) and OCPOBL_04590.

chloramphenicol biosynthesis
- L-Glutamine + Chorismate ⇌ L-Glutamate + ADC in the cytosol. chorismate:L-glutamine aminotransferase (EC 2.6.1.85, 6.3.5.8), encoded by (OCPOBL_04585 or OCPOBL_06115) and OCPOBL_04590.

nicotinate degradation III
- H+ + NADPH + 6-Hydroxynicotinate → H2O + NADP + Niacin in the cytosol. nicotinate:NADP+ 6-oxidoreductase (hydroxylating) (EC 1.17.1.5, 1.5.1.13), encoded by OCPOBL_11555 or OCPOBL_16630 or OCPOBL_23970 or OCPOBL_26875 or OCPOBL_28685.
- 2,3-Dimethylmalate ⇌ H2O + Dimethylmaleic acid in the cytosol. (2R,3S)-2,3-dimethylmalate hydro-lyase (dimethylmaleate-forming) (EC 4.2.1.85), encoded by (OCPOBL_09655 or OCPOBL_09735) and OCPOBL_09740.

3-dimethylallyl-4-hydroxybenzoate biosynthesis
- NAD + Prephenate → CO2 + NADH + p-hydroxyphenylpyruvate in the cytosol. Prephenate:NAD+ oxidoreductase(decarboxylating) (EC 1.3.1.12), encoded by OCPOBL_08630.

D-gluconate degradation
- ATP + GLCN → H+ + ADP + 6-Phospho-D-gluconate in the cytosol. ATP:D-Gluconate 6-phosphotransferase (EC 2.7.1.12), encoded by OCPOBL_15410 or OCPOBL_20315 or OCPOBL_23835 or OCPOBL_26140 or OCPOBL_27170.

sorbitol biosynthesis II
- ATP + GLCN → H+ + ADP + 6-Phospho-D-gluconate in the cytosol. ATP:D-Gluconate 6-phosphotransferase (EC 2.7.1.12), encoded by OCPOBL_15410 or OCPOBL_20315 or OCPOBL_23835 or OCPOBL_26140 or OCPOBL_27170.

propanoyl CoA degradation I
- ATP + H2CO3 + Propionyl-CoA → H+ + ADP + Phosphate + D-methylmalonyl-CoA in the cytosol. Propanoyl-CoA:carbon-dioxide ligase (ADP-forming) (EC 6.4.1.3), encoded by OCPOBL_06145.
- 4 H+ + ATP + H2CO3 + Butyryl-CoA → ADP + Phosphate + Ethylmalonyl-CoA in the cytosol. butanoyl-CoA:carbon-dioxide ligase (ADP-forming) (EC 6.4.1.3), encoded by OCPOBL_06145.

L-lysine biosynthesis V
- 2-Oxoglutarate + L-2-Aminoadipate ⇌ L-Glutamate + 2-Oxoadipate in the cytosol. L-2-Aminoadipate:2-oxoglutarate aminotransferase (EC 2.6.1.39), encoded by OCPOBL_06620 or OCPOBL_06625.

L-lysine degradation XI (mammalian)
- 2-Oxoglutarate + L-2-Aminoadipate ⇌ L-Glutamate + 2-Oxoadipate in the cytosol. L-2-Aminoadipate:2-oxoglutarate aminotransferase (EC 2.6.1.39), encoded by OCPOBL_06620 or OCPOBL_06625.
- H2O + NAD + Saccharopine ⇌ H+ + L-Glutamate + NADH + 2-Aminoadipate 6-semialdehyde in the cytosol. N6-(L-1,3-Dicarboxypropyl)-L-lysine:NAD+ oxidoreductase (EC 1.5.1.9), encoded by OCPOBL_11135.

L-lysine degradation V
- 2-Oxoglutarate + L-2-Aminoadipate ⇌ L-Glutamate + 2-Oxoadipate in the cytosol. L-2-Aminoadipate:2-oxoglutarate aminotransferase (EC 2.6.1.39), encoded by OCPOBL_06620 or OCPOBL_06625.

L-lysine degradation II (L-pipecolate pathway)
- 2-Oxoglutarate + L-2-Aminoadipate ⇌ L-Glutamate + 2-Oxoadipate in the cytosol. L-2-Aminoadipate:2-oxoglutarate aminotransferase (EC 2.6.1.39), encoded by OCPOBL_06620 or OCPOBL_06625.

methyl phomopsenoate biosynthesis
- Isopentenyldiphosphate + Geranyldiphosphate → H+ + PPi + Farnesyldiphosphate in the cytosol. Geranyl-diphosphate:isopentenyl-diphosphate geranyltrans-transferase (EC 2.5.1.10), encoded by OCPOBL_03600.
- Isopentenyldiphosphate + Farnesyldiphosphate → H+ + PPi + Geranylgeranyl diphosphate in the cytosol. trans,trans-Farnesyl-diphosphate:isopentenyl-diphosphate farnesyltranstransferase (EC 2.5.1.29), encoded by OCPOBL_03600.

geranylgeranyl diphosphate biosynthesis
- Isopentenyldiphosphate + Farnesyldiphosphate → H+ + PPi + Geranylgeranyl diphosphate in the cytosol. trans,trans-Farnesyl-diphosphate:isopentenyl-diphosphate farnesyltranstransferase (EC 2.5.1.29), encoded by OCPOBL_03600.

fusicoccin A biosynthesis
- Isopentenyldiphosphate + Farnesyldiphosphate → H+ + PPi + Geranylgeranyl diphosphate in the cytosol. trans,trans-Farnesyl-diphosphate:isopentenyl-diphosphate farnesyltranstransferase (EC 2.5.1.29), encoded by OCPOBL_03600.